Pentose and glucuronate interconversions in Homo sapiens
Subsystem of model_modified (SysBioChalmers/EnzymeConstrained_humanModels), a genome-scale metabolic model of Homo sapiens. It holds 16 reactions and 14 genes.

1. HMR_4592, EC 1.1.1.21
   D-xylose + H+ + NADPH ⇌ NADP+ + xylitol  (cytosol)
   Genes: AKR1B1 or AKR1B10

2. HMR_4591, EC 1.1.1.15
   NAD+ + xylitol → H+ + L-xylulose + NADH  (cytosol)
   Genes: PECR or MECR
   Evidence: PMID 13373783

3. HMR_4590, EC 1.1.1.10
   H+ + L-xylulose + NADPH → NADP+ + xylitol  (cytosol)
   Genes: DCXR
   Evidence: PMID 28341, 4397414, 6821187

4. HMR_4593, EC 1.1.1.9
   NAD+ + xylitol → D-xylulose + H+ + NADH  (cytosol)
   Genes: SORD

5. HMR_4595, EC 2.7.1.17
   ADP + D-xylulose-5-phosphate + H+ ⇌ ATP + D-xylulose  (cytosol)
   Genes: XYLB

6. HMR_8342
   H+ + L-xylulose + NADH ⇌ L-arabitol + NAD+  (cytosol)

7. HMR_8353
   3-dehydro-L-gulonate + H+ ⇌ CO2 + L-xylulose  (cytosol)

8. HMR_4594, EC 1.1.1.179
   D-xylose + NADP+ → D-xylonolactone + H+ + NADPH  (cytosol)
   Genes: DHDH

9. HMR_8341, EC 1.1.1.21, 1.1.1.2
   H+ + L-arabinose + NADPH → L-arabitol + NADP+  (cytosol)
   Genes: AKR7A2 or AKR1B1 or AKR1A1

10. HMR_8344
   glucuronate + H+ + NADPH ⇌ L-gulonate + NADP+  (endoplasmic reticulum)
   Genes: AKR1A1

11. HMR_8352
   3-dehydro-L-gulonate + H+ + NADH ⇌ L-gulonate + NAD+  (cytosol)
   Genes: CRYL1

12. HMR_6537, EC 1.1.1.2
   glucuronate + H+ + NADPH ⇌ L-gulonate + NADP+  (cytosol)
   Genes: AKR1A1
   Evidence: PMID 1748675

13. HMR_8726
   ATP + D-ribulose → ADP + H+ + ribulose-5-phosphate  (cytosol)
   Genes: RBKS

14. HMR_8727, EC 2.4.1.117
   H2O + UDP-glucuronate → D-glucuronate 1-phosphate + 2 H+ + UMP  (cytosol)
   Genes: ALG5

15. HMR_8728
   D-glucuronate 1-phosphate + H2O → glucuronate + Pi  (cytosol)

16. HMR_8729, EC 4.1.1.35
   H2O + UDP-glucuronate → glucuronate + H+ + UDP  (cytosol)
   Genes: UXS1

Genes: DCXR, PECR, MECR, AKR1B1, AKR1B10, SORD, DHDH, XYLB, AKR7A2, AKR1A1, CRYL1, RBKS, ALG5, UXS1